One subsystem of Path2Models BMID000000142395, a genome-scale metabolic model of Lactobacillus salivarius (strain CECT 5713): 8 reactions and 7 genes.
The model assigns no subsystems; reactions are grouped by the KEGG pathway of their KEGG reaction, so a group may be only a fragment of its pathway. Arrows are two-way because the pipeline did not curate directions.

- Thiamin triphosphate + ADP ⇌ ATP + Thiamine diphosphate in the intracellular. ATP:thiamine-diphosphate phosphotransferase (EC 2.7.4.15, 2.7.6.2), encoded by HN6_00550.
- H(+) + AMP + Thiamine diphosphate ⇌ ATP + Thiamine in the intracellular. ATP:thiamine diphosphotransferase (EC 2.7.6.2), encoded by HN6_00550.
- Thiamin triphosphate + H2O ⇌ H(+) + Thiamine diphosphate + phosphate in the intracellular. Thiamin-triphosphate phosphohydrolase (EC 3.6.1.28), encoded by HN6_00550.
- L-cysteine zwitterion + [Enzyme]-cysteine ⇌ L-alanine zwitterion + [Enzyme]-S-sulfanylcysteine in the intracellular. L-cysteine:[ThiI] sulfurtransferase (EC 2.8.1.7), encoded by HN6_00713 or HN6_00886 or HN6_01629.
- [Enzyme]-S-sulfanylcysteine + C15813 ⇌ C15814 in the intracellular. R07461, encoded by HN6_00885.
- 2-Methyl-4-amino-5-hydroxymethylpyrimidine diphosphate + ADP ⇌ ATP + 4-amino-2-methyl-5-phosphonatomethylpyrimidine(2-) in the intracellular. ATP:4-amino-2-methyl-5-phosphomethylpyrimidine phosphotransferase (EC 2.7.4.7), encoded by HN6_01330.
- H(+) + ADP + 4-amino-2-methyl-5-phosphonatomethylpyrimidine(2-) ⇌ ATP + 4-amino-5-hydroxymethyl-2-methylpyrimidine in the intracellular. ATP:4-amino-5-hydroxymethyl-2-methylpyrimidine 5-phosphotransferase (EC 2.7.1.49), encoded by HN6_01330.
- H(+) + pyruvate + D-glyceraldehyde 3-phosphate ⇌ CO(2) + 1-deoxy-D-xylulose 5-phosphate(2-) in the intracellular. 1-Deoxy-D-xylulose-5-phosphate pyruvate-lyase (carboxylating) (EC 2.2.1.7), encoded by HN6_00201.

Genes: HN6_00550, HN6_00885, HN6_00713, HN6_00886, HN6_01629, HN6_01330, HN6_00201

Subsystem: Thiamine metabolism